Path2Models BMID000000140534: Glycine, serine and threonine metabolism
Organism: Bacillus selenitireducens (strain ATCC 700615 / DSM 15326 / MLS10)
38 reactions and 66 genes.
The model assigns no subsystems; reactions are grouped by the KEGG pathway of their KEGG reaction, so a group may be only a fragment of its pathway. Arrows are two-way because the pipeline did not curate directions.

1. Ectoine hydro-lyase, EC 4.2.1.108
   H2O + ectoine zwitterion ⇌ N(4)-acetyl-L-2,4-diaminobutyric acid zwitterion  (intracellular)
   Genes: Bsel_1951 or MetaCyc_GHLG_2016_MONOMER

2. L-2,4-diaminobutyrate acetyltransferase, EC 2.3.1.178
   H(+) + CoA + N(4)-acetyl-L-2,4-diaminobutyric acid zwitterion ⇌ acetyl-CoA(4-) + L-2,4-diazaniumylbutyrate  (intracellular)
   Genes: Bsel_1949 or MetaCyc_GHLG_2014_MONOMER

3. L-2,4-diaminobutyrate:2-oxoglutarate 4-aminotransferase, EC 2.6.1.-, 2.6.1.76
   2-oxoglutarate + L-2,4-diazaniumylbutyrate ⇌ L-aspartate 4-semialdehyde + L-glutamate  (intracellular)
   Genes: Bsel_1950 or MetaCyc_GHLG_2015_MONOMER

4. L-Aspartate-4-semialdehyde:NADP+ oxidoreductase (phosphorylating), EC 1.2.1.11
   H(+) + 4-phosphonato-L-aspartic acid(2-) + NADPH ⇌ L-aspartate 4-semialdehyde + NADP(+) + phosphate  (intracellular)
   Genes: Bsel_1796 or MetaCyc_GHLG_1860_MONOMER

5. L-Homoserine:NAD+ oxidoreductase, EC 1.1.1.3
   H(+) + NADH(2-) + L-aspartate 4-semialdehyde ⇌ L-homoserine zwitterion + NAD(+)  (intracellular)
   Genes: Bsel_3261

6. ATP:L-homoserine O-phosphotransferase, EC 2.7.1.39
   H(+) + O-phosphonato-L-homoserine(2-) + ADP ⇌ ATP + L-homoserine zwitterion  (intracellular)
   Genes: Bsel_3263 or MetaCyc_GHLG_3352_MONOMER

7. L-homoserine:NADP+ oxidoreductase, EC 1.1.1.3
   H(+) + L-aspartate 4-semialdehyde + NADPH ⇌ L-homoserine zwitterion + NADP(+)  (intracellular)
   Genes: Bsel_3261 or MetaCyc_GHLG_3350_MONOMER

8. p-Cumic alcohol:NADP+ oxidoreductase, EC 1.2.1.8
   H2O + betaine aldehyde + NADP(+) ⇌ 2 H(+) + betaine + NADPH  (intracellular)
   Genes: Bsel_0170

9. p-cumic alcohol:NAD+ oxidoreductase, EC 1.2.1.3, 1.2.1.8
   H2O + betaine aldehyde + NAD(+) ⇌ 2 H(+) + NADH(2-) + betaine  (intracellular)
   Genes: Bsel_0170 or MetaCyc_GHLG_194_MONOMER

10. Trimethylaminoacetate:L-homosysteine S-methyltransferase, EC 2.1.1.5
   homocysteine zwitterion + betaine ⇌ N,N-dimethylglycine zwitterion + L-methionine zwitterion  (intracellular)
   Genes: Bsel_0486

11. 3-Phospho-D-glycerate:NAD+ 2-oxidoreductase, EC 1.1.1.95
   H(+) + NADH(2-) + 3-phospho-hydroxypyruvate ⇌ 3-phospho-D-glycerate + NAD(+)  (intracellular)
   Genes: Bsel_2170 or MetaCyc_GHLG_2235_MONOMER

12. 2-Phospho-D-glycerate 2,3-phosphomutase, EC 5.4.2.1, 5.4.2.4
   3-phospho-D-glycerate ⇌ 2-phospho-D-glycerate  (intracellular)
   Genes: Bsel_1116 or MetaCyc_GHLG_1158_MONOMER or MetaCyc_GHLG_2849_MONOMER or MetaCyc_GHLG_2996_MONOMER

13. ATP:(R)-glycerate 3-phosphotransferase, EC 2.7.1.31
   H(+) + 3-phospho-D-glycerate + ADP ⇌ D-glycerate + ATP  (intracellular)
   Genes: Bsel_2805 or MetaCyc_GHLG_2894_MONOMER

14. D-Glycerate:NAD+ 2-oxidoreductase, EC 1.1.1.26, 1.1.1.29, 1.1.1.79, 1.1.1.81
   H(+) + NADH(2-) + 3-hydroxypyruvate ⇌ D-glycerate + NAD(+)  (intracellular)
   Genes: Bsel_1172

15. D-Glycerate:NADP+ 2-oxidoreductase, EC 1.1.1.79, 1.1.1.81, 1.1.1.92
   H(+) + 3-hydroxypyruvate + NADPH ⇌ D-glycerate + NADP(+)  (intracellular)
   Genes: Bsel_1172

16. R08558, EC 1.1.1.-, 1.1.1.1
   H(+) + betaine aldehyde + NADPH ⇌ NADP(+) + choline  (intracellular)
   Genes: Bsel_0165

17. choline:acceptor 1-oxidoreductase, EC 1.1.99.1
   choline + an oxidized electron acceptor ⇌ AH2 + betaine aldehyde  (intracellular)
   Genes: Bsel_0165 or MetaCyc_GHLG_189_MONOMER

18. R08557, EC 1.1.1.-, 1.1.1.1, 1.1.99.1
   H(+) + NADH(2-) + betaine aldehyde ⇌ NAD(+) + choline  (intracellular)
   Genes: Bsel_0165 or MetaCyc_GHLG_189_MONOMER

19. L-threonine:NAD+ oxidoreductase, EC 1.1.1.103
   2 H(+) + NADH(2-) + L-2-amino-3-oxobutanoate ⇌ L-threonine zwitterion + NAD(+)  (intracellular)
   Genes: Bsel_1818 or MetaCyc_GHLG_1882_MONOMER

20. dihydrolipoylprotein:NAD+ oxidoreductase, EC 1.8.1.4
   H(+) + NADH(2-) + lipoylprotein ⇌ dihydrolipoylprotein + NAD(+)  (intracellular)
   Genes: Bsel_1605 or Bsel_2254

21. S-aminomethyldihydrolipoylprotein:(6S)-tetrahydrofolate aminomethyltransferase (ammonia-forming), EC 2.1.2.10
   NH4(+) + dihydrolipoylprotein + (6R)-5,10-methylenetetrahydrofolate ⇌ (6S)-5,6,7,8-tetrahydrofolate + S(8)-aminomethyldihydrolipoylprotein  (intracellular)
   Genes: Bsel_2287 or Bsel_3163

22. glycine:lipoylprotein oxidoreductase (decarboxylating and acceptor-aminomethylating), EC 1.4.4.2
   CO(2) + S(8)-aminomethyldihydrolipoylprotein ⇌ glycine + lipoylprotein  (intracellular)
   Genes: Bsel_2285 or Bsel_2286

23. L-Allothreonine acetaldehyde-lyase, EC 4.1.2.48, 4.1.2.49, 4.1.2.5
   glycine + acetaldehyde ⇌ L-allothreonine zwitterion  (intracellular)
   Genes: Bsel_0752

24. 5,10-Methylenetetrahydrofolate:glycine hydroxymethyltransferase, EC 2.1.2.1
   (6R)-5,10-methylenetetrahydrofolate + H2O + glycine ⇌ L-serine + (6S)-5,6,7,8-tetrahydrofolate  (intracellular)
   Genes: Bsel_3163 or Bsel_2287 or MetaCyc_GHLG_3252_MONOMER

25. L-serine ammonia-lyase, EC 4.2.1.13, 4.3.1.15, 4.3.1.17, 4.3.1.19
   NH4(+) + pyruvate ⇌ L-serine  (intracellular)
   Genes: Bsel_1704 or Bsel_1705 or Bsel_1934 or MetaCyc_GHLG_1768_MONOMER or MetaCyc_GHLG_1769_MONOMER

26. CDP-diacylglycerol:L-serine 3-phosphatidyltransferase, EC 2.7.8.8
   H(+) + CMP + 3-sn-phosphatidyl-L-serine ⇌ a CDP-diacylglycerol + L-serine  (intracellular)
   Genes: Bsel_2397 or MetaCyc_GHLG_2467_MONOMER

27. L-serine hydro-lyase [adding 1-C-(indol-3-yl)glycerol 3-phosphate; L-tryptophan and glyceraldehyde-3-phosphate-forming], EC 4.2.1.20
   H2O + D-glyceraldehyde 3-phosphate + L-tryptophan zwitterion ⇌ L-serine + (1S,2R)-1-C-(indol-3-yl)glycerol 3-phosphate(2-)  (intracellular)
   Genes: Bsel_2022 or Bsel_2122 or Bsel_2123 or MetaCyc_GHLG_2087_MONOMER or MetaCyc_GHLG_2188_MONOMER or MetaCyc_GHLG_2187_MONOMER

28. L-Serine:glyoxylate aminotransferase, EC 2.6.1.45
   L-serine + glyoxylate ⇌ glycine + 3-hydroxypyruvate  (intracellular)
   Genes: Bsel_3163

29. L-threonine acetaldehyde-lyase (glycine-forming), EC 4.1.2.48, 4.1.2.5
   glycine + acetaldehyde ⇌ L-threonine zwitterion  (intracellular)
   Genes: Bsel_0752 or MetaCyc_GHLG_794_MONOMER

30. L-threonine ammonia-lyase (2-oxobutanoate-forming), EC 4.3.1.19
   NH4(+) + 2-oxobutanoate ⇌ L-threonine zwitterion  (intracellular)
   Genes: Bsel_1934 or MetaCyc_GHLG_1999_MONOMER

31. O-phospho-L-homoserine phosphate-lyase (adding water;L-threonine-forming), EC 4.2.3.1, 4.2.99.2
   O-phosphonato-L-homoserine(2-) + H2O ⇌ L-threonine zwitterion + phosphate  (intracellular)
   Genes: Bsel_3262 or MetaCyc_GHLG_3351_MONOMER

32. Acetyl-CoA:glycine C-acetyltransferase, EC 2.3.1.29, 2.3.1.37
   H(+) + CoA + L-2-amino-3-oxobutanoate ⇌ acetyl-CoA(4-) + glycine  (intracellular)
   Genes: Bsel_1819 or MetaCyc_GHLG_1883_MONOMER

33. O-phospho-L-serine phosphohydrolase, EC 3.1.3.2, 3.1.3.26, 3.1.3.3, 3.1.3.8
   H2O + O-phospho-L-serine ⇌ L-serine + phosphate  (intracellular)
   Genes: MetaCyc_GHLG_566_MONOMER

34. L-serine hydro-lyase (adding homocysteine; L-cystathionine-forming), EC 4.2.1.22
   H2O + L-cystathionine dizwitterion ⇌ homocysteine zwitterion + L-serine  (intracellular)
   Genes: MetaCyc_GHLG_1307_MONOMER

35. 3-Phosphoserine:2-oxoglutarate aminotransferase, EC 2.6.1.52
   2-oxoglutarate + O-phospho-L-serine ⇌ 3-phospho-hydroxypyruvate + L-glutamate  (intracellular)
   Genes: Bsel_2486 or MetaCyc_GHLG_2557_MONOMER

36. ATP:L-aspartate 4-phosphotransferase, EC 2.7.2.4
   ATP + L-aspartate(1-) ⇌ 4-phosphonato-L-aspartic acid(2-) + ADP  (intracellular)
   Genes: Bsel_1399 or Bsel_1797 or Bsel_3267 or MetaCyc_GHLG_1861_MONOMER or MetaCyc_GHLG_1461_MONOMER or MetaCyc_GHLG_3356_MONOMER

37. L-cystathionine cysteine-lyase (deaminating; 2-oxobutanoate-forming), EC 4.4.1.1
   H2O + L-cystathionine dizwitterion ⇌ NH4(+) + 2-oxobutanoate + L-cysteine zwitterion  (intracellular)
   Genes: MetaCyc_GHLG_514_MONOMER

38. aminoacetone:oxygen oxidoreductase(deaminating), EC 1.4.3.21, 1.4.3.4
   NH4(+) + hydrogen peroxide + methylglyoxal ⇌ ammonioacetone + H2O + dioxygen  (intracellular)